Organism: Bos taurus
Category: Metabolic

## Description
A triglyceride (TG, triacylglycerol, TAG, or triacylglyceride) is an ester derived from glycerol and three fatty acids. Triglycerides are the main constituents of body fat in humans and other animals, as well as vegetable fat. They are also present in the blood to enable the bidirectional transference of adipose fat and blood glucose from the liver, and are a major component of human skin oils (Wikipedia). De novo biosynthesis of triglycerides is also known as the phosphatidic acid pathway, and it is mainly associated with the liver and adipose tissue. All membrane-localized enzymes are coloured dark green in the image. First, dihydroxyacetone phosphate (or glycerone phosphate) from glycolysis is used by the cytosolic enzyme glycerol-3-phosphate dehydrogenase [NAD(+)] to synthesize sn-glycerol 3-phosphate. Second, the mitochondrial outer membrane enzyme glycerol-3-phosphate acyltransferase esterifies an acyl-group to the sn-1 position of sn-glycerol 3-phosphate to form 1-acyl-sn-glycerol 3-phosphate (lysophosphatidic acid or LPA). The next three steps are localized to the endoplasmic reticulum membrane. The enzyme 1-acyl-sn-glycerol-3-phosphate acyltransferase converts LPA into phosphatidic acid (1,2-diacyl-sn-glycerol 3-phosphate) by esterifying an acyl-group to the sn-2 position of the glycerol backbone. Next, magnesium-dependent phosphatidate phosphatase catalyzes the conversion of phosphatidic acid into diacylglycerol. Last, the enzyme diacylglycerol O-acyltransferase synthesizes triacylglycerol from diacylglycerol and a fatty acyl-CoA.

## Proteins
Glycerol-3-phosphate dehydrogenase [NAD(+)], cytoplasmic (GPD1, Q5EA88); Dihydroxyacetone phosphate acyltransferase (GNPAT, A4IF87); Lipin 1 (LPIN1, E1BPE8); Diacylglycerol O-acyltransferase 1 (DGAT1, Q8MK44); 1-acyl-sn-glycerol-3-phosphate acyltransferase alpha (AGPAT1, Q95JH2)

## Metabolites
Anteisopentadecanoyl-CoA; Coenzyme A; DG(22:0/a-15:0/0:0); Dihydroxyacetone phosphate; Docosanoyl-CoA; Glycerol 3-phosphate; Hydrogen Ion; Isodocosanoyl-CoA; LPA(22:0/0:0); NAD; NADH; PA(22:0/a-15:0); Phosphate; TG(22:0/a-15:0/i-22:0); Water

## Steps
1. NADH + Dihydroxyacetone phosphate + Hydrogen Ion => NAD + Glycerol 3-phosphate; catalyst: Glycerol-3-phosphate dehydrogenase [NAD(+)], cytoplasmic (GPD1)
2. Docosanoyl-CoA + Glycerol 3-phosphate => Coenzyme A + LPA(22:0/0:0); catalyst: Dihydroxyacetone phosphate acyltransferase (GNPAT)
3. Transport: LPA(22:0/0:0) [Mitochondrial Outer Membrane] => LPA(22:0/0:0) [Endoplasmic Reticulum Membrane]
4. Anteisopentadecanoyl-CoA + LPA(22:0/0:0) => Coenzyme A + PA(22:0/a-15:0); catalyst: 1-acyl-sn-glycerol-3-phosphate acyltransferase alpha (AGPAT1)
5. Water + PA(22:0/a-15:0) => DG(22:0/a-15:0/0:0) + Phosphate; catalyst: Lipin 1 (LPIN1)
6. Isodocosanoyl-CoA + DG(22:0/a-15:0/0:0) => Coenzyme A + TG(22:0/a-15:0/i-22:0); catalyst: Diacylglycerol O-acyltransferase 1 (DGAT1)

## Linked pathways
Glycolysis via Dihydroxyacetone phosphate

Pathway: De Novo Triacylglycerol Biosynthesis TG(22:0/a-15:0/i-22:0) (SMP0109944, PW110987)